One subsystem of C_beijerinckii_13821 (DriesClose/Validation-PaRMMoSaHN), a genome-scale metabolic model of an organism or community that the file does not name: 19 reactions and 2 genes.

1. Succinyl-CoA:acetyl-CoA C-acyltransferase, EC 2.3.1.9, 2.3.1.16
   CoA + 3-Oxoadipyl-CoA -> Acetyl-CoA + Succinyl-CoA  (cytosol)
   Genes: EGBHEG_13825 or EGBHEG_24725

2. acetyl-CoA:propanoyl-CoA 2-C-acetyltransferase, EC 2.3.1.9, 2.3.1.16
   Acetyl-CoA + Propionyl-CoA <-> CoA + 2-Methylacetoacetyl-CoA  (cytosol)
   Genes: EGBHEG_13825 or EGBHEG_24725

3. butanoyl-CoA:acetyl-CoA C-butanoyltransferase, EC 2.3.1.9, 2.3.1.16
   Acetyl-CoA + Butyryl-CoA <-> CoA + 3-Oxohexanoyl-CoA  (cytosol)
   Genes: EGBHEG_13825 or EGBHEG_24725

4. Octanoyl-CoA:acetyl-CoA C-acyltransferase, EC 2.3.1.9, 2.3.1.16
   Acetyl-CoA + Octanoyl-CoA <-> CoA + 3-Oxodecanoyl-CoA  (cytosol)
   Genes: EGBHEG_13825 or EGBHEG_24725

5. myristoyl-CoA:acetylCoA C-myristoyltransferase, EC 2.3.1.9, 2.3.1.16
   Acetyl-CoA + Myristoyl-CoA <-> CoA + 3-Oxopalmitoyl-CoA  (cytosol)
   Genes: EGBHEG_13825 or EGBHEG_24725

6. Decanoyl-CoA:acetyl-CoA C-acyltransferase, EC 2.3.1.9, 2.3.1.16
   Acetyl-CoA + Decanoyl-CoA <-> CoA + 3-Oxododecanoyl-CoA  (cytosol)
   Genes: EGBHEG_13825 or EGBHEG_24725

7. Hexanoyl-CoA:acetyl-CoA C-acyltransferase, EC 2.3.1.9, 2.3.1.16
   Acetyl-CoA + Hexanoyl-CoA <-> CoA + 3-Oxooctanoyl-CoA  (cytosol)
   Genes: EGBHEG_13825 or EGBHEG_24725

8. rxn03796, EC 2.3.1.9, 2.3.1.16
   CoA + Benzoyl acetyl-CoA <-> H+ + Acetyl-CoA + Benzoyl-CoA  (cytosol)
   Genes: EGBHEG_13825 or EGBHEG_24725

9. Acyl-CoA:acetyl-CoA C-acyltransferase, EC 2.3.1.9, 2.3.1.16
   Acetyl-CoA + Acyl-CoA <-> CoA + 3-Oxoacyl-CoA  (cytosol)
   Genes: EGBHEG_13825 or EGBHEG_24725

10. Lauroyl-CoA:acetyl-CoA C-acyltransferase, EC 2.3.1.9, 2.3.1.16
   Acetyl-CoA + Lauroyl-CoA <-> CoA + 3-Oxotetradecanoyl-CoA  (cytosol)
   Genes: EGBHEG_13825 or EGBHEG_24725

11. rxn07681, EC 2.3.1.9, 2.3.1.16
   Acetyl-CoA + OPC6-CoA <-> CoA + 3-Oxo-OPC8-CoA  (cytosol)
   Genes: EGBHEG_13825 or EGBHEG_24725

12. rxn07685, EC 2.3.1.9, 2.3.1.16
   Acetyl-CoA + OPC4-CoA <-> CoA + 3-Oxo-OPC6-CoA  (cytosol)
   Genes: EGBHEG_13825 or EGBHEG_24725

13. rxn07689, EC 2.3.1.9, 2.3.1.16
   Acetyl-CoA + (+)-7-Isojasmonic acid CoA <-> CoA + 3-Oxo-OPC4-CoA  (cytosol)
   Genes: EGBHEG_13825 or EGBHEG_24725

14. rxn07727, EC 2.3.1.9, 2.3.1.16
   Acetyl-CoA + (4Z,7Z,10Z,13Z,16Z,19Z)-Docosahexaenoyl-CoA <-> CoA + (6Z,9Z,12Z,15Z,18Z,21Z)-3-Oxotetracosahexa-6,9,12,15,18,21-enoyl-CoA  (cytosol)
   Genes: EGBHEG_13825 or EGBHEG_24725

15. rxn07743, EC 2.3.1.9, 2.3.1.16
   Acetyl-CoA + (4Z,7Z,10Z,13Z,16Z)-Docosapentaenoyl-CoA <-> CoA + (6Z,9Z,12Z,15Z,18Z)-3-Oxotetracosapenta-6,9,12,15,18-enoyl-CoA  (cytosol)
   Genes: EGBHEG_13825 or EGBHEG_24725

16. 7-methyl-3-oxo-6-octenoyl-CoA:acetyl-CoA C-acyltransferase, EC 2.3.1.9, 2.3.1.16
   CoA + 7-Methyl-3-oxo-6-octenoyl-CoA <-> Acetyl-CoA + 5-Methylhex-4-enoyl-CoA  (cytosol)
   Genes: EGBHEG_13825 or EGBHEG_24725

17. 3-methylcrotonyl-CoA:acetyl-CoA C-acyltransferase, EC 2.3.1.9, 2.3.1.16
   CoA + 5-Methyl-3-oxo-4-hexenoyl-CoA <-> H+ + Acetyl-CoA + Dimethylacryloyl-CoA  (cytosol)
   Genes: EGBHEG_13825 or EGBHEG_24725

18. acetyl-CoA C-acyltransferase, putative / 3-ketoacyl-CoA thiolase, putative, EC 2.3.1.9, 2.3.1.16
   CoA + 3alpha,7alpha-Dihydroxy-5beta-24-oxocholestanoyl-CoA -> Propionyl-CoA + Chenodeoxyglycocholoyl-CoA  (cytosol)
   Genes: EGBHEG_13825 or EGBHEG_24725

19. 3-ketoacyl-CoA thiolase, EC 2.3.1.9, 2.3.1.16
   CoA + 3-Oxostearoyl-CoA -> H+ + Acetyl-CoA + Palmitoyl-CoA  (cytosol)
   Genes: EGBHEG_13825 or EGBHEG_24725

Subsystem: 10-trans-heptadecenoyl-CoA degradation (reductase-dependent, yeast)